Exchange and demand reactions in an organism or community that the file does not name
Subsystem of filtered-Reactions.tbl (DriesClose/Validation-PaRMMoSaHN), a genome-scale metabolic model of an organism or community that the file does not name. It holds 174 reactions.

Boundary reactions, extracellular space, leaves the system: TRHL; H2O; Glycochenodeoxycholate; Glycine; Chenodiol; Glycocholate; Cholate; Phosphate; L-Glutamate; D-Glucose; Heme; Mn2+; Zn2+; L-Lysine; L-Aspartate; L-Arginine; L-Glutamine; Ornithine; Choline; D-Ribose; Galactose; Putrescine; L-Histidine; L-Proline; Co2+; Xylose; L-Valine; L-Threonine; Maltose; Nitrate; Taurine; L-Arabinose; Ni2+; Spermidine; Thiamin; BET; fe3; H+; Uracil; Cytidine; Uridine; XAN; Guanosine; L-Malate; Na+; Citrate; L-Alanine; L-Methionine; BIOT; Riboflavin; L-Cysteine; L-Leucine; L-Isoleucine; L-Tyrosine; L-Phenylalanine; L-Serine; Inosine; Adenosine; NH3; Pyruvate; N-Acetyl-D-glucosamine; D-Alanine; Arsenite; L-Asparagine; Ca2+; Cd2+; CELB; Cu2+; Fe2+; Formate; D-Fructose; Fumarate; GABA; GLUM; GLCN; Glycerol-3-phosphate; Glycerol; L-Inositol; K+; LACT; L-Lactate; Amylotriose; D-Mannose; D-Mannitol; Molybdate; Propionate; Puromycin; L-Rhamnose; Salicin; Sorbitol; D-Serine; Sulfate; Succinate; Sucrose; L-Tryptophan; D-Galacturonate; Xanthosine; Butyrate; Ribitol; L-Fucose; L-Ascorbate; Cl-; Deoxyguanosine; D-Lactate; Deoxyuridine; H2; Hg2+; L-Idonate; kdo2-lipid a; Maltotetraose; Mg; S-Adenosyl-L-methionine; Pb; 4-Hydroxyphenylacetate; D-Arabinose; CoA; Maltoheptaose; Maltodextrin; Xylitol; Agmatine; Oxalate; Niacin; NAD; mql7; Menaquinone 7; methymenaquinol 7; methylmenaquinone 7; Stachyose; (2,1-beta-D-fructan); Deoxycholate; beta-Lactose; Lacto-N-biose; Folate; Maltotridecaose-e0; Maltooctaose-e0; Maltohexaose-e0; Maltoundecaose-e0; N-Acetyl-D-chondrosamine; (5beta,7alpha,12alpha)-7,12-dihydroxy-3-oxocholan-24-oate; (3beta,5beta,7alpha,12alpha)-3,7,12-trihydroxycholan-24-oate; Cellotetraose; Cellulose-e0; Xylan-b-1-4-e0; CO2; O2; 5-Methylthio-D-ribose; Acetate; Urea; (R)-1,2-Propanediol; 1,2-Propanediol.

Boundary reactions, extracellular space, leaves the system: Acetaldehyde; HCN; DMSO; Methyl sulfide; Ethanol; Formaldehyde; D-Glyceraldehyde; H2O2; H2S; indol; Nitrous oxide; NO; Propanal; (CH3)3NO; MTTL; Methane; CO; Methanol; N2; hn; n-Butanol; Acetone; 1,3-Propanediol.

Boundary reactions, cytosol, leaves the system: p-Cresol.